Cardiolipin Biosynthesis CL(22:5(7Z,10Z,13Z,16Z,19Z)/18:2(9Z,12Z)/22:5(7Z,10Z,13Z,16Z,19Z)/22:5(4Z,7Z,10Z,13Z,16Z)) (SMP0072524, PW073540)

Organism: Mus musculus
Category: Metabolic

Description:
Cardiolipin (CL) is an important component of the inner mitochondrial membrane where it constitutes about 20% of the total lipid composition. It is essential for the optimal function of numerous enzymes that are involved in mitochondrial energy metabolism (Wikipedia). Cardiolipin biosynthesis occurs mainly in the mitochondria, but there also exists an alternative synthesis route for CDP-diacylglycerol that takes place in the endoplasmic reticulum. This second route may supplement this pathway. All membrane-localized enzymes are coloured dark green in the image. First, dihydroxyacetone phosphate (or glycerone phosphate) from glycolysis is used by the cytosolic enzyme glycerol-3-phosphate dehydrogenase [NAD(+)] to synthesize sn-glycerol 3-phosphate. Second, the mitochondrial outer membrane enzyme glycerol-3-phosphate acyltransferase esterifies an acyl-group to the sn-1 position of sn-glycerol 3-phosphate to form 1-acyl-sn-glycerol 3-phosphate (lysophosphatidic acid or LPA). Third, the enzyme 1-acyl-sn-glycerol-3-phosphate acyltransferase converts LPA into phosphatidic acid (PA or 1,2-diacyl-sn-glycerol 3-phosphate) by esterifying an acyl-group to the sn-2 position of the glycerol backbone. PA is then transferred to the inner mitochondrial membrane to continue cardiolipin synthesis. Fourth, magnesium-dependent phosphatidate cytidylyltransferase catalyzes the conversion of PA into CDP-diacylglycerol. Fifth, CDP-diacylglycerol--glycerol-3-phosphate 3-phosphatidyltransferase synthesizes phosphatidylglycerophosphate (PGP). Sixth, phosphatidylglycerophosphatase and protein-tyrosine phosphatase dephosphorylates PGP to form phosphatidylglycerol (PG). Last, cardiolipin synthase catalyzes the synthesis of cardiolipin by transferring a phosphatidyl group from a second CDP-diacylglycerol to PG. It requires a divalent metal cation cofactor.

Proteins:
Glycerol-3-phosphate acyltransferase 1, mitochondrial (Gpam, Q61586); Phosphatidylglycerophosphatase and protein-tyrosine phosphatase 1 (Ptpmt1, Q66GT5); CDP-diacylglycerol--glycerol-3-phosphate 3-phosphatidyltransferase, mitochondrial (Pgs1, Q8BHF7); Phosphatidate cytidylyltransferase 2 (Cds2, Q99L43); 1-acyl-sn-glycerol-3-phosphate acyltransferase epsilon (Agpat5, Q9D1E8); Cardiolipin synthase (CMP-forming) (Crls1, Q80ZM8); Glycerol-3-phosphate dehydrogenase [NAD(+)], cytoplasmic (Gpd1, P13707)

Metabolites:
CDP-DG(22:5(7Z,10Z,13Z,16Z,19Z)/18:2(9Z,12Z)); CDP-DG(22:5(7Z,10Z,13Z,16Z,19Z)/22:5(4Z,7Z,10Z,13Z,16Z)); CL(22:5(7Z,10Z,13Z,16Z,19Z)/18:2(9Z,12Z)/22:5(7Z,10Z,13Z,16Z,19Z)/22:5(4Z,7Z,10Z,13Z,16Z)); Clupanodonoyl-CoA; Coenzyme A; Cytidine monophosphate; Cytidine triphosphate; Dihydroxyacetone phosphate; Glycerol 3-phosphate; Hydrogen Ion; LPA(22:5(7Z,10Z,13Z,16Z,19Z)/0:0); Linoleoyl-CoA; NAD; NADH; PA(22:5(7Z,10Z,13Z,16Z,19Z)/18:2(9Z,12Z)); PG(22:5(7Z,10Z,13Z,16Z,19Z)/18:2(9Z,12Z)); PGP(22:5(7Z,10Z,13Z,16Z,19Z)/18:2(9Z,12Z)); Phosphate; Pyrophosphate; Water

Reactions:
1. NADH + Dihydroxyacetone phosphate + Hydrogen Ion => NAD + Glycerol 3-phosphate; catalyst: Glycerol-3-phosphate dehydrogenase [NAD(+)], cytoplasmic (Gpd1)
2. Clupanodonoyl-CoA + Glycerol 3-phosphate => Coenzyme A + LPA(22:5(7Z,10Z,13Z,16Z,19Z)/0:0); catalyst: Glycerol-3-phosphate acyltransferase 1, mitochondrial (Gpam)
3. Linoleoyl-CoA + LPA(22:5(7Z,10Z,13Z,16Z,19Z)/0:0) => PA(22:5(7Z,10Z,13Z,16Z,19Z)/18:2(9Z,12Z)) + Coenzyme A; catalyst: 1-acyl-sn-glycerol-3-phosphate acyltransferase epsilon (Agpat5)
4. Transport: PA(22:5(7Z,10Z,13Z,16Z,19Z)/18:2(9Z,12Z)) [Mitochondrial Outer Membrane] => PA(22:5(7Z,10Z,13Z,16Z,19Z)/18:2(9Z,12Z)) [Mitochondrial Inner Membrane]
5. PA(22:5(7Z,10Z,13Z,16Z,19Z)/18:2(9Z,12Z)) + Cytidine triphosphate => CDP-DG(22:5(7Z,10Z,13Z,16Z,19Z)/18:2(9Z,12Z)) + Pyrophosphate; catalyst: Phosphatidate cytidylyltransferase 2 (Cds2); EC 2.7.7.41
6. CDP-DG(22:5(7Z,10Z,13Z,16Z,19Z)/18:2(9Z,12Z)) + Glycerol 3-phosphate => Cytidine monophosphate + PGP(22:5(7Z,10Z,13Z,16Z,19Z)/18:2(9Z,12Z)); catalyst: CDP-diacylglycerol--glycerol-3-phosphate 3-phosphatidyltransferase, mitochondrial (Pgs1); EC 2.7.8.5
7. Water + PGP(22:5(7Z,10Z,13Z,16Z,19Z)/18:2(9Z,12Z)) => Phosphate + PG(22:5(7Z,10Z,13Z,16Z,19Z)/18:2(9Z,12Z)); catalyst: Phosphatidylglycerophosphatase and protein-tyrosine phosphatase 1 (Ptpmt1)
8. CDP-DG(22:5(7Z,10Z,13Z,16Z,19Z)/22:5(4Z,7Z,10Z,13Z,16Z)) + PG(22:5(7Z,10Z,13Z,16Z,19Z)/18:2(9Z,12Z)) => Cytidine monophosphate + CL(22:5(7Z,10Z,13Z,16Z,19Z)/18:2(9Z,12Z)/22:5(7Z,10Z,13Z,16Z,19Z)/22:5(4Z,7Z,10Z,13Z,16Z)); catalyst: Cardiolipin synthase (CMP-forming) (Crls1)

Linked pathways:
Glycolysis via Dihydroxyacetone phosphate